# Cardiolipin Biosynthesis CL(20:5(5Z,8Z,11Z,14Z,17Z)/14:0/20:5(5Z,8Z,11Z,14Z,17Z)/16:1(9Z)) (SMP0673058)

Organism: Rattus norvegicus
Category: Metabolite Pathway / Metabolic

## Summary
Cardiolipin (CL) is an important component of the inner mitochondrial membrane where it constitutes about 20% of the total lipid composition. It is essential for the optimal function of numerous enzymes that are involved in mitochondrial energy metabolism (Wikipedia). Cardiolipin biosynthesis occurs mainly in the mitochondria, but there also exists an alternative synthesis route for CDP-diacylglycerol that takes place in the endoplasmic reticulum. This second route may supplement this pathway. All membrane-localized enzymes are coloured dark green in the image. First, dihydroxyacetone phosphate (or glycerone phosphate) from glycolysis is used by the cytosolic enzyme glycerol-3-phosphate dehydrogenase [NAD(+)] to synthesize sn-glycerol 3-phosphate. Second, the mitochondrial outer membrane enzyme glycerol-3-phosphate acyltransferase esterifies an acyl-group to the sn-1 position of sn-glycerol 3-phosphate to form 1-acyl-sn-glycerol 3-phosphate (lysophosphatidic acid or LPA). Third, the enzyme 1-acyl-sn-glycerol-3-phosphate acyltransferase converts LPA into phosphatidic acid (PA or 1,2-diacyl-sn-glycerol 3-phosphate) by esterifying an acyl-group to the sn-2 position of the glycerol backbone. PA is then transferred to the inner mitochondrial membrane to continue cardiolipin synthesis. Fourth, magnesium-dependent phosphatidate cytidylyltransferase catalyzes the conversion of PA into CDP-diacylglycerol. Fifth, CDP-diacylglycerol--glycerol-3-phosphate 3-phosphatidyltransferase synthesizes phosphatidylglycerophosphate (PGP). Sixth, phosphatidylglycerophosphatase and protein-tyrosine phosphatase dephosphorylates PGP to form phosphatidylglycerol (PG). Last, cardiolipin synthase catalyzes the synthesis of cardiolipin by transferring a phosphatidyl group from a second CDP-diacylglycerol to PG. It requires a divalent metal cation cofactor.

## References
PMID 15057822, PMID 22673903, PMID 15489334, PMID 15632090